One subsystem of 1437453.6 (emmamglass/ProbioticsAndWomensHealth), a genome-scale metabolic model of Streptomyces leeuwenhoekii: 14 reactions and 23 genes.
The model file names no subsystems; reactions are grouped by the subsystem or pathway that their identifiers have in BiGG, VMH, KEGG or MetaCyc, so a group may be only a fragment of its pathway.
The model names genes by KEGG entries, such as sbu:SpiBuddy_3010. These are probably homologs, not this organism's own genes.

- D-Altronate + NAD <-> D-Tagaturonate + NADH + H+ in the cytosol. D-Altronate:NAD+ 3-oxidoreductase (EC 1.1.1.58), encoded by sbu:SpiBuddy_3010.
- 2,5-Dioxopentanoate + H2O + NADP <-> NADPH + 2-Oxoglutarate + 2 H+ in the cytosol. 2,5-dioxopentanoate:NADP+ 5-oxidoreductase (EC 1.2.1.26, 1.2.1.3), encoded by sle:sle_27650 or nml:Namu_1348 or sle:sle_54100 or sma:SAVERM_2579 or sle:sle_32380 or hvo:HVO_B0371 or sle:sle_64720.
- L-Lyxulose + ATP <-> L-Xylulose 1-phosphate + ADP + H+ in the cytosol. Atp:L-Xylulose 1-Phosphotransferase (EC 2.7.1.5), encoded by sle:sle_05980.
- NAD + Xylitol <-> D-Lyxulose + NADH + H+ in the cytosol. 2,3-cis-polyol(DPN) dehydrogenase (C3-5) (EC 1.1.1.9), encoded by cet:B8281_05580 or sci:B446_12545.
- ATP + D-Lyxulose <-> ADP + H+ + D-Xylulose5-phosphate in the cytosol. Xylulokinase (EC 2.7.1.17), encoded by sle:sle_47480 or sle:sle_59140.
- alpha-D-Xylose <-> D-Lyxulose in the cytosol. D-xylose aldose-ketose-isomerase (EC 5.3.1.5), encoded by sle:sle_59150.
- L-Lyxulose <-> L-Lyxose in the cytosol. L-Lyxose Aldose-Ketose-Isomerase (EC 5.3.1.-), encoded by sle:sle_05960.
- beta-D-Xylose + NADP <-> D-Xylonolactone + NADPH + H+ in the cytosol. D-xylose:NADP+ 1-oxidoreductase (EC 1.1.1.179), encoded by arq:BWQ92_09100 or pta:HPL003_12505.
- NAD + beta-D-Xylose <-> NADH + H+ + D-Xylonolactone in the cytosol. D-xylose:NAD+ 1-oxidoreductase (EC 1.1.1.121), encoded by arq:BWQ92_09100.
- H2O + D-Xylonolactone <-> D-Xylonate + H+ in the cytosol. D-Xylonolactone lactonohydrolase (EC 3.1.1.68), encoded by sphm:G432_12865.
- D-Xylonate -> 2-Dehydro-3-deoxy-D-xylonate + H2O in the cytosol. D-Xylonate hydro-lyase (EC 4.2.1.82), encoded by sle:sle_52440.
- L-ribulose-5-phosphate <-> L-Xylulose 5-phosphate in the cytosol. Ribulose Phosphate 3 Epimerase (EC 5.-.-.-, 5.1.3.1, 5.1.3.22), encoded by amq:AMETH_2782 or now:GBF35_28880.
- UTP + Glucose-1-phosphate <-> PPi + UDP-glucose in the cytosol. GALU (EC 2.7.7.9), encoded by sle:sle_41020.
- NAD + 2-keto-3-deoxygluconate <-> 2,5-Diketo-3-deoxy-D-gluconate + NADH + H+ in the cytosol. 2-Dehydro-3-deoxy-D-gluconate:NAD+ 5-oxidoreductase (EC 1.1.1.125, 1.1.1.127), encoded by ipa:Isop_0975.

Subsystem: Pentose and glucuronate interconversions